AGORA2 Escherichia coli ATCC 8739: Tryptophan metabolism
Organism: Escherichia coli ATCC 8739
18 reactions and 27 genes.

1. 5-Hydroxy-L-Tryptophan Decarboxy-Lyase (5HLTDL), EC 4.1.1.28
   5-hydroxy-L-tryptophan + proton => Carbon dioxide + Serotonin  (cytosol)
   Genes: ECOLC_RS21870 or WP_001005579.1

2. 5-Hydroxykynurenamine Decarboxy-Lyase (5HXKYNDCL), EC 4.1.1.28
   5-hydroxykynurenine + proton => 5-Hydroxykynurenamine + Carbon dioxide  (cytosol)
   Genes: WP_001005579.1 or ECOLC_RS21870

3. Acetyl Coenzyme A C-Acetyltransferase (ACACT1r), EC 2.3.1.9
   2 Acetyl-CoA <=> Acetoacetyl-CoA + Coenzyme A  (cytosol)
   Genes: (ECOLC_RS07055 or WP_000531942.1 or WP_000438732.1 or ECOLC_RS07635 or ECOLC_RS22470) or (ECOLC_RS22470 or ECOLC_RS07635 or WP_000786547.1 or ECOLC_RS07055 or ECOLC_RS04650 or WP_000656029.1)

4. anthranilate synthase (ANS), EC 4.1.3.27
   chorismate + L-glutamine => anthranilate + L-glutamate + proton + Pyruvate  (cytosol)
   Genes: 481805.6.2523_1.peg or 481805.6.2524_2_5.peg

5. anthranilate phosphoribosyltransferase (ANPRT), EC 2.4.2.18
   anthranilate + 5-Phospho-alpha-D-ribose 1-diphosphate => Diphosphate + N-(5-Phospho-D-ribosyl)anthranilate  (cytosol)
   Genes: 481805.6.2524_2_5.peg

6. phosphoribosylanthranilate isomerase (PRAI), EC 5.3.1.24
   N-(5-Phospho-D-ribosyl)anthranilate <=> 1-(2-Carboxyphenylamino)-1-deoxy-D-ribulose 5-phosphate  (cytosol)
   Genes: 481805.6.2525_9_6.peg

7. indole-3-glycerol-phosphate synthase (IGPS), EC 4.1.1.48
   1-(2-Carboxyphenylamino)-1-deoxy-D-ribulose 5-phosphate + proton => C-(3-Indolyl)-glycerol 3-phosphate + Carbon dioxide + Water  (cytosol)
   Genes: 481805.6.2525_9_6.peg

8. tryptophan synthase (indoleglycerol phosphate) (TRPS1), EC 4.2.1.20
   C-(3-Indolyl)-glycerol 3-phosphate + L-serine => Glyceraldehyde 3-phosphate + Water + L-tryptophan  (cytosol)
   Genes: 481805.6.2526_11.peg or 481805.6.2527_10.peg

9. (1S,2R)-1-C-(indol-3-yl)glycerol 3-phosphate (TRPS3r), EC 4.2.1.20
   C-(3-Indolyl)-glycerol 3-phosphate <=> Glyceraldehyde 3-phosphate + Indole  (cytosol)
   Genes: (ECOLC_RS12680 and ECOLC_RS12685) or ECOLC_RS17515

10. tryptophan synthase (indole) (TRPS2), EC 4.2.1.122, 4.2.1.20
   Indole + L-serine => Water + L-tryptophan  (cytosol)
   Genes: (ECOLC_RS12685 and ECOLC_RS12680) or ECOLC_RS17515

11. L-Tryptophan Decarboxy-Lyase (LTDCL), EC 4.1.1.28
   proton + L-tryptophan => Carbon dioxide + Tryptamine  (cytosol)
   Genes: ECOLC_RS21870 or WP_001005579.1

12. Tryptophan 2-monooxygenase (L_TRPCOO), EC 1.13.12.3
   O2 + L-tryptophan => Carbon dioxide + Water + Indole-3-acetamide  (cytosol)

13. Tryptophanase (L-tryptophan) irreversible (TRPAS2i)
   Water + L-tryptophan => Indole + Ammonium + Pyruvate  (cytosol)

14. anthranilate synthase 2 (ANS2), EC 4.1.3.27
   chorismate + Ammonium => anthranilate + Water + proton + Pyruvate  (cytosol)
   Genes: (ECOLC_RS12665 and ECOLC_RS12670) or (ECOLC_RS17685 or WP_000052168.1)

15. 5-(2-Formylethyl)-4,6-dihydroxypicolinate: NADP+ Oxidoreductase (FEDHPNTOR)
   5-(beta-Formylethyl)-4,6-dihydroxypicolinate + Water + Nicotinamide adenine dinucleotide phosphate <=> 5-(beta-Carboxyethyl)-4,6-dihydroxypicolinate + 2 proton + Nicotinamide adenine dinucleotide phosphate - reduced  (cytosol)
   Genes: WP_000799956.1 or ECOLC_RS01495

16. 5-(2-Formylethyl)-4,6-dihydroxypicolinate: NAD+ Oxidoreductase (FEDHPOR)
   5-(beta-Formylethyl)-4,6-dihydroxypicolinate + Water + Nicotinamide adenine dinucleotide <=> 5-(beta-Carboxyethyl)-4,6-dihydroxypicolinate + 2 proton + Nicotinamide adenine dinucleotide - reduced  (cytosol)
   Genes: ECOLC_RS01495 or WP_000799956.1

17. Catalase (HMR_4227), EC 1.11.1.6
   2 3-hydroxyanthranilate + 4 O2 => Cinnavalininate + 2 Hydrogen peroxide + 4 proton + 2 superoxide  (cytosol)
   Genes: ECOLC_RS21940 or ECOLC_RS10215

18. Picolinic Acid Decarboxylase (PCLAD), EC 4.1.1.45
   cis,cis-2-amino-3-(3-oxoprop-1-enyl)but-2-enedioate + proton => 2-aminomuconate 6-semialdehyde(1-) + Carbon dioxide  (cytosol)
   Genes: WP_001265681.1

Genes: ECOLC_RS21870, WP_001005579.1, ECOLC_RS07055, WP_000531942.1, WP_000438732.1, ECOLC_RS07635, ECOLC_RS22470, WP_000786547.1, ECOLC_RS04650, WP_000656029.1, 481805.6.2524_2_5.peg, 481805.6.2523_1.peg, ECOLC_RS12665, ECOLC_RS12670, ECOLC_RS17685, WP_000052168.1, WP_000799956.1, ECOLC_RS01495, ECOLC_RS21940, ECOLC_RS10215, 481805.6.2525_9_6.peg, WP_001265681.1, 481805.6.2526_11.peg, 481805.6.2527_10.peg, ECOLC_RS12685, ECOLC_RS12680, ECOLC_RS17515